Organism: Bos taurus
Category: Metabolite Pathway / Metabolic
Propagated by homology from SMP0021020

## Description
A triglyceride (TG, triacylglycerol, TAG, or triacylglyceride) is an ester derived from glycerol and three fatty acids. Triglycerides are the main constituents of body fat in humans and other animals, as well as vegetable fat. They are also present in the blood to enable the bidirectional transference of adipose fat and blood glucose from the liver, and are a major component of human skin oils. (Wikipedia) De novo biosynthesis of triglycerides is also known as the phosphatidic acid pathway, and it is mainly associated with the liver and adipose tissue. All membrane-localized enzymes are coloured dark green in the image. First, dihydroxyacetone phosphate (or glycerone phosphate) from glycolysis is used by the cytosolic enzyme glycerol-3-phosphate dehydrogenase [NAD(+)] to synthesize sn-glycerol 3-phosphate. Second, the mitochondrial outer membrane enzyme glycerol-3-phosphate acyltransferase esterifies an acyl-group to the sn-1 position of sn-glycerol 3-phosphate to form 1-acyl-sn-glycerol 3-phosphate (lysophosphatidic acid or LPA). The next three steps are localized to the endoplasmic reticulum membrane. The enzyme 1-acyl-sn-glycerol-3-phosphate acyltransferase converts LPA into phosphatidic acid (1,2-diacyl-sn-glycerol 3-phosphate) by esterifying an acyl-group to the sn-2 position of the glycerol backbone. Next, magnesium-dependent phosphatidate phosphatase catalyzes the conversion of phosphatidic acid into diacylglycerol. Last, the enzyme diacylglycerol O-acyltransferase synthesizes triacylglycerol from diacylglycerol and a fatty acyl-CoA.

## Proteins
Glycerol-3-phosphate dehydrogenase [NAD(+)], cytoplasmic (GPD1, Q5EA88)

## Metabolites
Adrenoyl-CoA; Coenzyme A; DG(14:1(9Z)/22:4(7Z,10Z,13Z,16Z)/0:0); Dihydroxyacetone phosphate; Glycerol 3-phosphate; Hydrogen Ion; LysoPA(14:1(9Z)/0:0); Myristoleoyl-CoA; NAD; NADH; PA(14:1(9Z)/22:4(7Z,10Z,13Z,16Z)); Phosphate; TG(14:1(9Z)/22:4(7Z,10Z,13Z,16Z)/14:1(9Z)); Water

## Reactions among these elements
1. Dihydroxyacetone phosphate + NADH => Glycerol 3-phosphate + NAD; catalysed by Glycerol-3-phosphate dehydrogenase [NAD(+)], cytoplasmic (GPD1)
2. Myristoleoyl-CoA + Glycerol 3-phosphate => Coenzyme A + LysoPA(14:1(9Z)/0:0); catalysed by Glycerol-3-phosphate acyltransferase (GNPAT)
3. LysoPA(14:1(9Z)/0:0) + Adrenoyl-CoA => Coenzyme A + PA(14:1(9Z)/22:4(7Z,10Z,13Z,16Z)); catalysed by 1-Acyl-sn-glycerol-3-phosphate acyltransferase (AGPAT1)
4. PA(14:1(9Z)/22:4(7Z,10Z,13Z,16Z)) + Water => DG(14:1(9Z)/22:4(7Z,10Z,13Z,16Z)/0:0) + Phosphate; catalysed by Phosphatidate phosphatase
5. DG(14:1(9Z)/22:4(7Z,10Z,13Z,16Z)/0:0) + Myristoleoyl-CoA => TG(14:1(9Z)/22:4(7Z,10Z,13Z,16Z)/14:1(9Z)) + Coenzyme A; catalysed by Diacylglycerol O-acyltransferase

## References
PMID 16305752, PMID 16276094, PMID 11860120, PMID 19393038, PMID 11827942, PMID 12077321

Pathway: De Novo Triacylglycerol Biosynthesis TG(14:1(9Z)/22:4(7Z,10Z,13Z,16Z)/14:1(9Z)) (SMP0154316)